SRR9219898.asm1 (Gibbons-Lab/2021_microbiome_course_data): Glycine and Serine Metabolism
Organism: an organism or community that the file does not name
17 reactions and 30 genes.
The model file names no subsystems; reactions are grouped by the subsystem or pathway that their identifiers have in BiGG, VMH, KEGG or MetaCyc, so a group may be only a fragment of its pathway.

- 4-Hydroxy-L-threonine <=> Glycolaldehyde + Glycine in the cytosol. 4-hydroxy-L-threonine aldolase, encoded by k141_50_33.
- L-Serine + 5,6,7,8-Tetrahydrofolate <=> Glycine + H2O + 5,10-Methylenetetrahydrofolate in the cytosol. Glycine hydroxymethyltransferase, reversible (EC 2.1.2.1), encoded by k141_59_147 or k141_94_72. Rhea 15481, 15482; KEGG R00945; MetaNetX MNXR100142.
- Acetyl-CoA + Glycine <=> L-2-Amino-3-oxobutanoate + CoA in the cytosol. Glycine C-acetyltransferase (EC 2.3.1.29, 2.3.1.37), encoded by k141_207_24. Rhea 20736, 20737; KEGG R00371; MetaNetX MNXR100313.
- (S)-2-Hydroxyglutarate + NAD+ <=> 2-Oxoglutarate + H+ + NADH in the cytosol. (S)-alpha-hydroxyglutarate dehydrogenase (EC 1.1.1.272, 1.1.1.399), encoded by k141_133_49 or k141_219_18. MetaNetX MNXR95630.
- NADP+ + D-Serine <=> 2-Aminomalonate semialdehyde + H+ + NADPH in the cytosol. D-serine dehydrogenase, encoded by k141_85_31. Rhea 30107, 30108; MetaNetX MNXR97797.
- NADP+ + L-Serine <=> 2-Aminomalonate semialdehyde + H+ + NADPH in the cytosol. L-serine dehydrogenase (EC 1.1.1.276), encoded by k141_85_31. Rhea 21596, 21597; KEGG R06126; MetaNetX MNXR101242.
- ATP + (R)-Glycerate => D-Glycerate 2-phosphate + ADP + H+ in the cytosol. Glycerate kinase (EC 2.7.1.165, 2.7.1.31), encoded by k141_179_91 or k141_200_24 or k141_219_4. Rhea 27377, 27378; KEGG R08572; MetaNetX MNXR100329.
- L-Aspartate 4-semialdehyde + H+ + NADH => L-Homoserine + NAD+ in the cytosol. Homoserine dehydrogenase  NADH   irreversible (EC 1.1.1.3), encoded by k141_151_28. Rhea 15757, 15758; KEGG R01773; MetaNetX MNXR100735.
- 3-Phospho-D-glycerate + NAD+ => 3-Phosphohydroxypyruvate + H+ + NADH in the cytosol. Phosphoglycerate dehydrogenase (EC 1.1.1.95), encoded by k141_133_49 or k141_169_44 or k141_45_51. Rhea 12641, 12642; KEGG R01513; MetaNetX MNXR102527.
- 3-Phosphohydroxypyruvate + L-Glutamate => 2-Oxoglutarate + O-Phospho-L-serine in the cytosol. Phosphoserine transaminase (EC 2.6.1.52), encoded by k141_50_69. Rhea 14329, 14330; KEGG R04173; MetaNetX MNXR103225.
- H2O + O-Phospho-L-serine => Phosphate + L-Serine in the cytosol. Phosphoserine phosphatase (L-serine) (EC 3.1.3.3), encoded by k141_220_36 or k141_33_61. Rhea 21208, 21209; KEGG R00582; MetaNetX MNXR103260.
- L-Serine => Ammonium + Pyruvate in the cytosol. L-serine deaminase (EC 4.3.1.15, 4.3.1.17, 4.3.1.19), encoded by k141_172_8 or k141_200_28 or k141_200_33 or k141_207_113 or k141_236_20 or k141_63_149 or (k141_236_20 and k141_63_149). Rhea 19169, 19170; KEGG R00220, R00223; MetaNetX MNXR104339.
- H2O + O-Phospho-L-serine => Phosphate + L-Serine in the periplasm. Phospho-L-serine phosphatase (periplasmic) (EC 3.1.3.3), encoded by k141_14_50 or k141_44_11. Rhea 21208, 21209; KEGG R00582; MetaNetX MNXR103260.
- H2O + O2 + Sarcosine => Formaldehyde + Glycine + Hydrogen peroxide in the cytosol. Sarcosine oxidase (EC 1.5.3.1), encoded by k141_143_26 or k141_59_150. Rhea 13313, 13314; KEGG R00610; MetaNetX MNXR104272.
- D-Serine => Ammonium + Pyruvate in the cytosol. D-serine deaminase (EC 4.3.1.18), encoded by k141_45_80 or k141_63_149. Rhea 13977, 13978; KEGG R00221; MetaNetX MNXR104338.
- (S)-2-Hydroxyglutarate + O2 => 2-Oxoglutarate + Hydrogen peroxide in the cytosol. S-2-hydroxyglutarate oxidase, encoded by k141_40_31.
- NAD+ + L-Threonine => L-2-Amino-3-oxobutanoate + H+ + NADH in the cytosol. L-threonine dehydrogenase (EC 1.1.1.103), encoded by k141_169_5 or k141_207_23. Rhea 13161, 13162; KEGG R01465; MetaNetX MNXR103402.